metacyc_16_0_correct_with_REVERSE (sthiele/pyasp): pentagalloylglucose biosynthesis
Organism: an organism or community that the file does not name
4 reactions.
The model file names no subsystems; reactions are grouped by the subsystem or pathway that their identifiers have in BiGG, VMH, KEGG or MetaCyc, so a group may be only a fragment of its pathway.

reaction | equation | compartment | EC | gene rule | PMID
RXN-8718 | 2 1-O,6-O-digalloyl-beta-D-glucose: C20H20O14 → 1,2,6-trikis-O-galloyl-beta-D-glucose: C27H24O18 + 6-O-galloylglucose: C13H16O10 | CCO-CYTOSOL | - | - | -
RXN-8717 | 1,2,6-trikis-O-galloyl-beta-D-glucose: C27H24O18 + 1-O-galloyl-beta-D-glucose: C13H16O10 → 1,2,3,6-tetrakis-O-galloyl-beta-D-glucose: C34H28O22 + beta-D-glucose: C6H12O6 | CCO-CYTOSOL | - | - | -
UDPglucose:gallate beta-D-glucosyltransferase | UDP-D-glucose: C15H22N2O17P2 + gallate: C7H5O5 → 1-O-galloyl-beta-D-glucose: C13H16O10 + UDP: C9H11N2O12P2 | CCO-CYTOSOL | - | - | -
RXN-8716 | 1-O,6-O-digalloyl-beta-D-glucose: C20H20O14 + 1-O-galloyl-beta-D-glucose: C13H16O10 → 1,2,6-trikis-O-galloyl-beta-D-glucose: C27H24O18 + beta-D-glucose: C6H12O6 | CCO-CYTOSOL | - | - | -